Glycine, serine and threonine metabolism in an organism or community that the file does not name
Subsystem of NT5021 (franciscozorrilla/melanie_screen_GEMs), a genome-scale metabolic model of an organism or community that the file does not name. It holds 4 reactions and 5 genes.
The model file names no subsystems; reactions are grouped by the subsystem or pathway that their identifiers have in BiGG, VMH, KEGG or MetaCyc, so a group may be only a fragment of its pathway.

- Glycine + H+ + Lipoylprotein -> CO2 + S Aminomethyldihydrolipoylprotein in the cytosol. Glycine-cleavage complex (EC 1.4.4.2), encoded by NZ_AP021898_1_501.
- NAD+ + Dihydrolipoyl carrier protein LarG -> H+ + NADH + Lipoyl carrier protein LarG in the cytosol. Dihydrolipoamide dehydrogenase, encoded by NZ_AP021898_1_1872.
- 2-Oxobutanoate + CoA + NAD+ -> CO2 + NADH + Propanoyl-CoA in the cytosol. 2-Oxobutanoate dehydrogenase, cytosolic, encoded by (NZ_AP021898_1_814 and NZ_AP021898_1_816) or (NZ_AP021898_1_1872 and NZ_AP021898_1_814 and NZ_AP021898_1_816).
- L-Serine -> H+ + Pyruvate + Ammonia in the cytosol. SER AL (EC 4.3.1.19), encoded by NZ_AP021898_1_640.

Genes: NZ_AP021898_1_501, NZ_AP021898_1_1872, NZ_AP021898_1_814, NZ_AP021898_1_816, NZ_AP021898_1_640